One subsystem of Path2Models BMID000000142409, a genome-scale metabolic model of Chlamydia psittaci WS/RT/E30: 31 reactions and 25 genes.
The model assigns no subsystems; reactions are grouped by the KEGG pathway of their KEGG reaction, so a group may be only a fragment of its pathway. Arrows are two-way because the pipeline did not curate directions.

1. ATP:UMP phosphotransferase, EC 2.7.4.14, 2.7.4.22, 2.7.4.25, 2.7.4.4
   UDP + ADP <-> ATP + UMP(2-)  (intracellular)
   Genes: B601_0054 or B601_0194
   KEGG R00158

2. Uridine 5'-monophosphate phosphohydrolase, EC 3.1.3.1, 3.1.3.2, 3.1.3.25, 3.1.3.31, 3.1.3.5, 3.1.4.16
   H2O + UMP(2-) <-> uridine + phosphate  (intracellular)
   Genes: B601_0570
   KEGG R00963

3. Uridine triphosphate pyrophosphohydrolase, EC 3.1.3.31, 3.1.4.1, 3.6.1.19, 3.6.1.23, 3.6.1.8, 3.6.1.9
   H(+) + diphosphate(3-) + UMP(2-) <-> UTP (3-) + H2O  (intracellular)
   Genes: B601_1059
   KEGG R00662

4. UTP:RNA uridylyltransferase, EC 2.7.7.48, 2.7.7.52, 2.7.7.6
   diphosphate(3-) + A 3'-phosphopolynucleotide <-> UTP (3-) + A 3'-phosphopolynucleotide  (intracellular)
   Genes: B601_0128 or B601_0736 or B601_0737
   KEGG R00443

5. polyribonucleotide:phosphate uridylyltransferase, EC 2.7.7.8
   UDP + A 3'-phosphopolynucleotide <-> A 3'-phosphopolynucleotide + phosphate  (intracellular)
   Genes: B601_0814
   KEGG R00438

6. CTP:RNA cytidylyltransferase (DNA-directed), EC 2.7.7.48, 2.7.7.6
   A 3'-phosphopolynucleotide + CTP(3-) <-> diphosphate(3-) + A 3'-phosphopolynucleotide  (intracellular)
   Genes: B601_0128 or B601_0736 or B601_0737
   KEGG R00442

7. polyribonucleotide:phosphate cytidylyltransferase, EC 2.7.7.8
   CDP + A 3'-phosphopolynucleotide <-> A 3'-phosphopolynucleotide + phosphate  (intracellular)
   Genes: B601_0814
   KEGG R00440

8. Orotidine-5'-phosphate:diphosphate phospho-alpha-D-ribosyl-transferase, EC 2.4.2.10
   orotate + 5-phosphoribosyl diphosphate <-> diphosphate(3-) + orotidine 5'-phosphate(3-)  (intracellular)
   Genes: B601_0148
   KEGG R01870

9. Deoxycytidine triphosphate:DNA deoxynucleotidyltransferase (DNA-directed), EC 2.7.7.7
   diphosphate(3-) + DNA <-> dCTP(3-) + DNA  (intracellular)
   Genes: B601_0086 or B601_0098 or B601_0144 or B601_0365 or B601_0420 or B601_0453 or B601_0491 or B601_0557
   KEGG R00377

10. ATP:dCDP phosphotransferase, EC 2.7.4.6
   H(+) + ATP + dCDP <-> dCTP(3-) + ADP  (intracellular)
   Genes: B601_0136
   KEGG R02326

11. dCTP aminohydrolase, EC 3.5.4.13, 3.5.4.14
   H(+) + H2O + dCTP(3-) <-> NH4(+) + dUTP(3-)  (intracellular)
   Genes: B601_0443
   KEGG R02325

12. dUTP nucleotidohydrolase, EC 3.6.1.19, 3.6.1.23
   H2O + dUTP(3-) <-> H(+) + diphosphate(3-) + dUMP  (intracellular)
   Genes: B601_0377 or B601_1059
   KEGG R02100

13. ATP:dUMP phosphotransferase, EC 2.7.4.14, 2.7.4.22, 2.7.4.25, 2.7.4.4, 2.7.4.9, 2.7.4.-
   dUDP + ADP <-> dUMP + ATP  (intracellular)
   Genes: B601_0556
   KEGG R02098

14. deoxythymidine triphosphate:DNA deoxynucleotidyltransferase (DNA-directed), EC 2.7.7.7
   diphosphate(3-) + DNA <-> dTTP(3-) + DNA  (intracellular)
   Genes: B601_0086 or B601_0098 or B601_0144 or B601_0365 or B601_0420 or B601_0453 or B601_0491 or B601_0557
   KEGG R00378

15. ATP:dTDP phosphotransferase, EC 2.7.4.6
   H(+) + dTDP + ATP <-> dTTP(3-) + ADP  (intracellular)
   Genes: B601_0136
   KEGG R02093

16. ATP:dUDP phosphotransferase, EC 2.7.4.6
   H(+) + ATP + dUDP <-> dUTP(3-) + ADP  (intracellular)
   Genes: B601_0136
   KEGG R02331

17. CTP aminohydrolase, EC 3.5.4.13
   H(+) + H2O + CTP(3-) <-> UTP (3-) + NH4(+)  (intracellular)
   Genes: B601_0443
   KEGG R00568

18. UTP:ammonia ligase (ADP-forming), EC 6.3.4.2
   2 H(+) + CTP(3-) + ADP + phosphate <-> UTP (3-) + NH4(+) + ATP  (intracellular)
   Genes: B601_0640
   KEGG R00571

19. ATP:UDP phosphotransferase, EC 2.7.4.6
   H(+) + UDP + ATP <-> UTP (3-) + ADP  (intracellular)
   Genes: B601_0136
   KEGG R00156

20. UTP:L-glutamine amido-ligase (ADP-forming), EC 6.3.4.2
   2 H(+) + CTP(3-) + ADP + L-glutamate + phosphate <-> UTP (3-) + H2O + ATP + L-glutamine zwitterion  (intracellular)
   Genes: B601_0640
   KEGG R00573

21. ATP:CDP phosphotransferase, EC 2.7.4.3, 2.7.4.6
   H(+) + CDP + ATP <-> CTP(3-) + ADP  (intracellular)
   Genes: B601_0136
   KEGG R00570

22. ATP:CMP phosphotransferase, EC 2.7.4.14, 2.7.4.25, 2.7.4.3
   CDP + ADP <-> ATP + CMP  (intracellular)
   Genes: B601_0194
   KEGG R00512

23. Cytidine-5'-monophosphate phosphohydrolase, EC 3.1.3.1, 3.1.3.2, 3.1.3.5
   H2O + CMP <-> cytidine + phosphate  (intracellular)
   Genes: B601_0570
   KEGG R00511

24. ATP:dTMP phosphotransferase, EC 2.7.4.12, 2.7.4.9
   dTDP + ADP <-> dTMP + ATP  (intracellular)
   Genes: B601_0556
   KEGG R02094

25. Thymidylate 5'-phosphohydrolase, EC 3.1.3.35, 3.1.3.5
   H2O + dTMP <-> thymidine + phosphate  (intracellular)
   Genes: B601_0570
   KEGG R01569

26. 2'-Deoxyuridine 5'-diphosphate:oxidized-thioredoxin 2'-oxidoreductase, EC 1.17.4.1
   thioredoxin + UDP <-> thioredoxin disulfide + H2O + dUDP  (intracellular)
   Genes: B601_0830 or B601_0831
   KEGG R02018

27. NADPH:oxidized-thioredoxin oxidoreductase, EC 1.6.4.5, 1.8.1.9
   H(+) + thioredoxin disulfide + NADPH <-> thioredoxin + NADP(+)  (intracellular)
   Genes: B601_0514
   KEGG R02016

28. 2'-Deoxycytidine diphosphate:oxidized-thioredoxin 2'-oxidoreductase, EC 1.17.4.1
   thioredoxin + CDP <-> thioredoxin disulfide + H2O + dCDP  (intracellular)
   Genes: B601_0830 or B601_0831
   KEGG R02024

29. ATP:dCMP phosphotransferase, EC 2.7.4.14, 2.7.4.25, 2.7.4.-
   dCDP + ADP <-> dCMP(2-) + ATP  (intracellular)
   Genes: B601_0194
   KEGG R01665

30. 2'-Deoxycytidine 5'-monophosphate phosphohydrolase, EC 3.1.3.-, 3.1.3.5
   H2O + dCMP(2-) <-> 2'-deoxycytidine + phosphate  (intracellular)
   Genes: B601_0570
   KEGG R01664

31. dCDP nucleotidohydrolase, EC 3.6.1.12, 3.6.1.15, 3.6.1.19, 3.6.1.6, 3.6.1.9
   H2O + dCDP <-> H(+) + dCMP(2-) + phosphate  (intracellular)
   Genes: B601_0194
   KEGG R01667

Genes: B601_0830, B601_0831, B601_0054, B601_0194, B601_0148, B601_0814, B601_0128, B601_0736, B601_0737, B601_0136, B601_0443, B601_0640, B601_0570, B601_0514, B601_0086, B601_0098, B601_0144, B601_0365, B601_0420, B601_0453, B601_0491, B601_0557, B601_0377, B601_1059, B601_0556

Subsystem: Pyrimidine metabolism